One subsystem of Escherichia coli str. K-12 substr. MG1655 (brsynth/rpExtractSink), a genome-scale metabolic model of Escherichia coli K-12: 14 reactions and 12 genes.
The model file names no subsystems; reactions are grouped by the subsystem or pathway that their identifiers have in BiGG, VMH, KEGG or MetaCyc, so a group may be only a fragment of its pathway.

1. R19CADD3A, EC 3.6.1.-, 3.6.1.19, 3.6.1.9
   H2O + dGTP => H(+) + diphosphate + dGMP  (cytoplasm)
   Genes: MAZG_ECOLI or MUTT_ECOLI

2. R2E73F0DF, EC 3.6.1.67
   H2O + 7,8-dihydroneopterin 3'-triphosphate => H(+) + diphosphate + 7,8-dihydroneopterin 3'-phosphate  (cytoplasm)
   Genes: MUTT_ECOLI or NUDB_ECOLI

3. R886517A4, EC 3.6.1.-
   7,8-dihydroneopterin 3'-phosphate + H2O => 7,8-dihydroneopterin + phosphate  (cytoplasm)

4. R74A44969, EC 4.1.2.25
   7,8-dihydroneopterin => glycolaldehyde + 6-hydroxymethyl-7,8-dihydropterin  (cytoplasm)
   Genes: FOLB_ECOLI

5. R562E14E9, EC 3.6.1.-, 3.6.1.23, 3.6.1.9
   H2O + dUTP => H(+) + diphosphate + dUMP  (cytoplasm)
   Genes: DUT_ECOLI or NUDI_ECOLI

6. R782807B6, EC 3.6.1.8, 3.6.1.9
   UTP + H2O => H(+) + diphosphate + UMP  (cytoplasm)
   Genes: MAZG_ECOLI

7. R96290CDA, EC 1.5.1.15, 3.5.4.9
   H(+) + (6S)-10-formyltetrahydrofolate <=> H2O + 5,10-methenyltetrahydrofolate  (cytoplasm)
   Genes: FOLD_ECOLI

8. RA86CA648, EC 3.6.1.-, 3.6.1.8, 3.6.1.9
   H2O + ITP => H(+) + diphosphate + IMP  (cytoplasm)
   Genes: IXTPA_ECOLI

9. RB9DD83E1, EC 3.6.1.-, 3.6.1.66
   XTP + H2O => H(+) + diphosphate + XMP  (cytoplasm)
   Genes: IXTPA_ECOLI

10. RC6190B04, EC 3.6.1.-, 3.6.1.8, 3.6.1.9
   H2O + GTP => H(+) + diphosphate + GMP  (cytoplasm)
   Genes: MAZG_ECOLI or MUTT_ECOLI

11. RD4EBE14B, EC 3.6.1.-, 3.6.1.66
   dITP + H2O => H(+) + diphosphate + dIMP  (cytoplasm)
   Genes: IXTPA_ECOLI

12. RF4F5126C, EC 2.6.1.85
   chorismate + L-glutamine => 4-amino-4-deoxychorismate(1-) + L-glutamate  (cytoplasm)
   Genes: PABA_ECOLI and PABB_ECOLI

13. R6933A465, EC 4.1.3.38
   4-amino-4-deoxychorismate(1-) => H(+) + pyruvate + 4-aminobenzoate  (cytoplasm)
   Genes: PABC_ECOLI

14. R35802150, EC 6.3.2.12, 6.3.2.17
   ATP + L-glutamate + Dihydropteroate => 2 H(+) + 7,8-dihydrofolate + ADP + phosphate  (cytoplasm)
   Genes: FOLC_ECOLI

Subsystem: seed:Folate Biosynthesis